gapfilled_cpd03422_c0 (C-CoMP-STC/GEM-mit1002): Biotin metabolism
Organism: an organism or community that the file does not name
7 reactions and 5 genes.
The model file names no subsystems; reactions are grouped by the subsystem or pathway that their identifiers have in BiGG, VMH, KEGG or MetaCyc, so a group may be only a fragment of its pathway.

- ATP + BIOT => PPi + Biotinyl-5-AMP in the cytosol. Biotin:CoA ligase (AMP-forming) (EC 6.2.1.11, 6.3.4.10, 6.3.4.11), encoded by 3423.
- Biotinyl-5-AMP + Apo-[carboxylase] <=> AMP + H+ + Holo-[carboxylase] in the cytosol. Biotinyl-5'-AMP:apo-[carboxylase] ligase (AMP-forming) (EC 6.3.4.10, 6.3.4.11, 6.3.4.15), encoded by 3423.
- L-Alanine + H+ + Pimeloyl-CoA => CoA + CO2 + 8-Amino-7-oxononanoate in the cytosol. 6-Carboxyhexanoyl-CoA:L-alanine C-carboxyhexanoyltransferase (decarboxylating) (EC 2.3.1.47), encoded by 1336.
- S-Adenosyl-L-methionine + 8-Amino-7-oxononanoate <=> 7-8-Diaminononanoate + S-Adenosyl-4-methylthio-2-oxobutanoate in the cytosol. S-Adenosyl-L-methionine:8-amino-7-oxononanoate aminotransferase (EC 2.6.1.62), encoded by 1334.
- ATP + CO2 + 7-8-Diaminononanoate => ADP + Phosphate + 3 H+ + Dethiobiotin in the cytosol. 7,8-Diaminononanoate:carbon-dioxide cyclo-ligase (EC 6.3.3.3), encoded by 1338.
- H2O + O-[S-(6-methoxycarbonylhexanoyl)pantetheine-4'-phosphoryl]-L-serine(1-) residue <=> Methanol + 7-Hydroxy-7-oxoheptanoyl-[acyl-carrier protein] in the cytosol. pimelyl-[acyl-carrier protein] methyl ester hydrolase (EC 3.1.1.85), encoded by 3895.
- L-Alanine + H+ + 7-Hydroxy-7-oxoheptanoyl-[acyl-carrier protein] => CO2 + 8-Amino-7-oxononanoate + ACP in the cytosol. RXN-11484 (EC 2.3.1.47), encoded by 1336.